Organism: Bos taurus
Category: Metabolite Pathway / Metabolic
Propagated by homology from SMP0032474

Reactions among these elements
1. Dihydroxyacetone phosphate + NADH => Glycerol 3-phosphate + NAD; catalysed by Glycerol-3-phosphate dehydrogenase [NAD(+)], cytoplasmic (GPD1)
2. Tetradecanoyl-CoA  + Glycerol 3-phosphate => Coenzyme A + LysoPA(14:0/0:0); catalysed by Glycerol-3-phosphate acyltransferase (GNPAT), glycerol-3-phosphate acyltransferase
3. LysoPA(14:0/0:0) + Dihomo-γ-Linolenoyl-CoA => Coenzyme A + PA(14:0/20:3(8Z,11Z,14Z)); catalysed by 1-Acyl-sn-glycerol-3-phosphate acyltransferase (AGPAT1)
4. PA(14:0/20:3(8Z,11Z,14Z)) + Water => DG(14:0/20:3(8Z,11Z,14Z)/0:0) + Phosphate; catalysed by Phosphatidate phosphatase
5. DG(14:0/20:3(8Z,11Z,14Z)/0:0) + Palmitoleyl-CoA => TG(14:0/20:3(8Z,11Z,14Z)/16:1(9Z)) + Coenzyme A; catalysed by Diacylglycerol O-acyltransferase

Proteins
Glycerol-3-phosphate dehydrogenase [NAD(+)], cytoplasmic (GPD1, Q5EA88)

Metabolites
Coenzyme A; DG(14:0/20:3(8Z,11Z,14Z)/0:0); Dihomo-γ-Linolenoyl-CoA; Dihydroxyacetone phosphate; Glycerol 3-phosphate; Hydrogen Ion; LysoPA(14:0/0:0); NAD; NADH; PA(14:0/20:3(8Z,11Z,14Z)); Palmitoleyl-CoA; Phosphate; Tetradecanoyl-CoA ; TG(14:0/20:3(8Z,11Z,14Z)/16:1(9Z)); Water

Description
A triglyceride (TG, triacylglycerol, TAG, or triacylglyceride) is an ester derived from glycerol and three fatty acids. Triglycerides are the main constituents of body fat in humans and other animals, as well as vegetable fat. They are also present in the blood to enable the bidirectional transference of adipose fat and blood glucose from the liver, and are a major component of human skin oils. (Wikipedia) De novo biosynthesis of triglycerides is also known as the phosphatidic acid pathway, and it is mainly associated with the liver and adipose tissue. All membrane-localized enzymes are coloured dark green in the image. First, dihydroxyacetone phosphate (or glycerone phosphate) from glycolysis is used by the cytosolic enzyme glycerol-3-phosphate dehydrogenase [NAD(+)] to synthesize sn-glycerol 3-phosphate. Second, the mitochondrial outer membrane enzyme glycerol-3-phosphate acyltransferase esterifies an acyl-group to the sn-1 position of sn-glycerol 3-phosphate to form 1-acyl-sn-glycerol 3-phosphate (lysophosphatidic acid or LPA). The next three steps are localized to the endoplasmic reticulum membrane. The enzyme 1-acyl-sn-glycerol-3-phosphate acyltransferase converts LPA into phosphatidic acid (1,2-diacyl-sn-glycerol 3-phosphate) by esterifying an acyl-group to the sn-2 position of the glycerol backbone. Next, magnesium-dependent phosphatidate phosphatase catalyzes the conversion of phosphatidic acid into diacylglycerol. Last, the enzyme diacylglycerol O-acyltransferase synthesizes triacylglycerol from diacylglycerol and a fatty acyl-CoA.

References
PMID 16305752, PMID 16276094, PMID 11860120, PMID 19393038, PMID 11827942, PMID 12077321

Pathway: De Novo Triacylglycerol Biosynthesis TG(14:0/20:3(8Z,11Z,14Z)/16:1(9Z)) (SMP0159108, PW160777)